One subsystem of Generated by homology with MetaCyc database (JunGeng/Microbiota-D3), a genome-scale metabolic model of Blautia obeum ATCC 29174: 4 reactions and 3 genes.

- IMP + H2O <-> 5-formamido-1-(5-phospho-D-ribosyl)-imidazole-4-carboxamide in the system. inosine monophosphate cyclohydrolase;IMP cyclohydrolase (EC 3.5.4.10), encoded by NQ503_RS11675 [WP_005427280.1].
- 5-amino-1-(5-phospho-D-ribosyl)imidazole-4-carboxamide + FORMYL-THF-GLU-N <-> 5-formamido-1-(5-phospho-D-ribosyl)-imidazole-4-carboxamide + H4PteGlun in the system. phosphoribosylaminoimidazolecarboxamide formyltransferase;AICAR transformylase;aminoimidazole carboxamide ribonucleotide formyltransferase (EC 2.1.2.3), encoded by NQ503_RS11675 [WP_005427280.1].
- ATP + L-aspartate + 5-amino-1-(5-phospho-D-ribosyl)imidazole-4-carboxylate -> ADP + 5'-phosphoribosyl-4-(N-succinocarboxamide)-5-aminoimidazole + H+ + phosphate in the system. phosphoribosylaminoimidazole-succinocarboxamide synthase;phosphoribosylamidoimidazole-succinocarboxamide synthetase (EC 6.3.2.6), encoded by NQ503_RS11125 [WP_022388390.1].
- 5'-phosphoribosyl-4-(N-succinocarboxamide)-5-aminoimidazole <-> 5-amino-1-(5-phospho-D-ribosyl)imidazole-4-carboxamide + fumarate in the system. adenylosuccinate lyase;SAICAR lyase;5'-phosphoribosyl-4-(N-succinocarboxamide)-5-aminoimidazole lyase (EC 4.3.2.2), encoded by purB [WP_005428696.1].

Subsystem: inosine-5'-phosphate biosynthesis I